# Biosynthesis of secondary metabolites - Chlamydia trachomatis E/11023
KEGG pathway ctg01110
Organism: Chlamydia trachomatis E/11023 (Prokaryotes > Bacteria > Chlamydiota > Chlamydia)
The steps and any description are KEGG's general ones. This genome's genes are matched to them by orthology.
Class: Pathway map

Heme biosynthesis, plants and bacteria, glutamate => heme (module M00121, complete in this genome)
1. L-Glutamate <=> L-Glutamyl-tRNA(Glu). tRNA(Glu) + L-Glutamate + ATP <=> L-Glutamyl-tRNA(Glu) + Diphosphate + AMP (R05578, EC 6.1.1.17). Catalysed by glutamyl-tRNA synthetase: gltX (E11023_02325).
2. L-Glutamyl-tRNA(Glu) <=> (S)-4-Amino-5-oxopentanoate. L-Glutamyl-tRNA(Glu) + NADPH + H+ <=> (S)-4-Amino-5-oxopentanoate + tRNA(Glu) + NADP+ (R04109, EC 1.2.1.70). Catalysed by glutamyl-tRNA reductase: hemA (E11023_03495).
3. (S)-4-Amino-5-oxopentanoate <=> 5-Aminolevulinate. 5-Aminolevulinate <=> (S)-4-Amino-5-oxopentanoate (R02272, EC 5.4.3.8). Catalysed by glutamate-1-semialdehyde 2,1-aminomutase: E11023_01080.
4. 5-Aminolevulinate <=> Porphobilinogen. 2 5-Aminolevulinate <=> Porphobilinogen + 2 H2O (R00036, EC 4.2.1.24). Catalysed by porphobilinogen synthase: E11023_03340.
5. Porphobilinogen <=> Hydroxymethylbilane. 4 Porphobilinogen + H2O <=> Hydroxymethylbilane + 4 Ammonia (R00084, EC 2.5.1.61). Catalysed by hydroxymethylbilane synthase: E11023_01545.
6. Hydroxymethylbilane <=> Uroporphyrinogen III. Hydroxymethylbilane <=> Uroporphyrinogen III + H2O (R03165, EC 4.2.1.75). Catalysed by uroporphyrinogen-III synthase: hemD (E11023_02260).
7. Uroporphyrinogen III <=> Coproporphyrinogen III. Uroporphyrinogen III <=> Coproporphyrinogen III + 4 CO2 (R03197, EC 4.1.1.37). Catalysed by uroporphyrinogen decarboxylase: hemE (E11023_03945).
8. Coproporphyrinogen III <=> Protoporphyrinogen IX. Coproporphyrinogen III + 2 S-Adenosyl-L-methionine <=> Protoporphyrinogen IX + 2 CO2 + 2 L-Methionine + 2 5'-Deoxyadenosine (R06895, EC 1.3.98.3). Catalysed by oxygen-independent coproporphyrinogen III oxidase: E11023_03940.
9. Protoporphyrinogen IX <=> Protoporphyrin. Protoporphyrinogen IX + 3 Oxygen <=> Protoporphyrin + 3 Hydrogen peroxide (R03222, EC 1.3.3.4). Catalysed by protoporphyrinogen/coproporphyrinogen III oxidase: E11023_03935.
10. Protoporphyrin <=> Heme. Protoporphyrin + Fe2+ <=> Heme + 2 H+ (R00310, EC 4.98.1.1). Catalysed by protoporphyrin/coproporphyrin ferrochelatase: hemH (E11023_02560).

Shikimate pathway, phosphoenolpyruvate + erythrose-4P => chorismate (module M00022, complete in this genome)
1. Phosphoenolpyruvate + D-Erythrose 4-phosphate <=> 2-Dehydro-3-deoxy-D-arabino-heptonate 7-phosphate. Phosphoenolpyruvate + D-Erythrose 4-phosphate + H2O <=> 2-Dehydro-3-deoxy-D-arabino-heptonate 7-phosphate + Orthophosphate (R01826, EC 2.5.1.54). Catalysed by 3-deoxy-7-phosphoheptulonate synthase: E11023_01990.
2. 2-Dehydro-3-deoxy-D-arabino-heptonate 7-phosphate <=> 3-Dehydroquinate. 2-Dehydro-3-deoxy-D-arabino-heptonate 7-phosphate <=> 3-Dehydroquinate + Orthophosphate (R03083, EC 4.2.3.4). Catalysed by 3-dehydroquinate synthase: aroB (E11023_01930).
3. 3-Dehydroquinate <=> 3-Dehydroshikimate. 3-Dehydroquinate <=> 3-Dehydroshikimate + H2O (R03084, EC 4.2.1.10). Catalysed by 3-dehydroquinate dehydratase / shikimate dehydrogenase: aroDE (E11023_01935).
4. 3-Dehydroshikimate <=> Shikimate. Shikimate + NADP+ <=> 3-Dehydroshikimate + NADPH + H+ (R02413, EC 1.1.1.25). Catalysed by 3-dehydroquinate dehydratase / shikimate dehydrogenase: aroDE.
5. Shikimate <=> Shikimate 3-phosphate. ATP + Shikimate <=> ADP + Shikimate 3-phosphate (R02412, EC 2.7.1.71). Catalysed by shikimate kinase: E11023_01920.
6. Shikimate 3-phosphate <=> 5-O-(1-Carboxyvinyl)-3-phosphoshikimate. Phosphoenolpyruvate + Shikimate 3-phosphate <=> Orthophosphate + 5-O-(1-Carboxyvinyl)-3-phosphoshikimate (R03460, EC 2.5.1.19). Catalysed by 3-phosphoshikimate 1-carboxyvinyltransferase: E11023_01915.
7. 5-O-(1-Carboxyvinyl)-3-phosphoshikimate <=> Chorismate. 5-O-(1-Carboxyvinyl)-3-phosphoshikimate <=> Chorismate + Orthophosphate (R01714, EC 4.2.3.5). Catalysed by chorismate synthase: E11023_01925.

Riboflavin biosynthesis, plants and bacteria, GTP => riboflavin/FMN/FAD (module M00125, partly present)
1. GTP <=> 2,5-Diamino-6-(5-phospho-D-ribosylamino)pyrimidin-4(3H)-one. GTP + 4 H2O <=> Formate + 2,5-Diamino-6-(5-phospho-D-ribosylamino)pyrimidin-4(3H)-one + 2 Orthophosphate (R00425, EC 3.5.4.25). Catalysed by 3,4-dihydroxy 2-butanone 4-phosphate synthase / GTP cyclohydrolase II: E11023_03860.
2. 2,5-Diamino-6-(5-phospho-D-ribosylamino)pyrimidin-4(3H)-one <=> 5-Amino-6-(5'-phosphoribosylamino)uracil. 2,5-Diamino-6-(5-phospho-D-ribosylamino)pyrimidin-4(3H)-one + H2O <=> 5-Amino-6-(5'-phosphoribosylamino)uracil + Ammonia (R03459, EC 3.5.4.26). Catalysed by diaminohydroxyphosphoribosylaminopyrimidine deaminase / 5-amino-6-(5-phosphoribosylamino)uracil reductase: E11023_03855.
3. 5-Amino-6-(5'-phosphoribosylamino)uracil <=> 5-Amino-6-(5'-phospho-D-ribitylamino)uracil. 5-Amino-6-(5'-phospho-D-ribitylamino)uracil + NADP+ <=> 5-Amino-6-(5'-phosphoribosylamino)uracil + NADPH + H+ (R03458, EC 1.1.1.193). Catalysed by diaminohydroxyphosphoribosylaminopyrimidine deaminase / 5-amino-6-(5-phosphoribosylamino)uracil reductase: E11023_03855.
4. 5-Amino-6-(5'-phospho-D-ribitylamino)uracil <=> 5-Amino-6-(1-D-ribitylamino)uracil. Reaction R07280. No gene is listed for this step.
5. New starting compound: D-Ribulose 5-phosphate <=> L-3,4-Dihydroxybutan-2-one 4-phosphate. D-Ribulose 5-phosphate <=> L-3,4-Dihydroxybutan-2-one 4-phosphate + Formate (R07281, EC 4.1.99.12). Catalysed by 3,4-dihydroxy 2-butanone 4-phosphate synthase / GTP cyclohydrolase II: E11023_03860.
6. 5-Amino-6-(1-D-ribitylamino)uracil + L-3,4-Dihydroxybutan-2-one 4-phosphate <=> 6,7-Dimethyl-8-(D-ribityl)lumazine. 5-Amino-6-(1-D-ribitylamino)uracil + L-3,4-Dihydroxybutan-2-one 4-phosphate <=> 6,7-Dimethyl-8-(D-ribityl)lumazine + 2 H2O + Orthophosphate (R04457, EC 2.5.1.78). Catalysed by 6,7-dimethyl-8-ribityllumazine synthase: ribH (E11023_03865).
7. 6,7-Dimethyl-8-(D-ribityl)lumazine <=> Riboflavin. 2 6,7-Dimethyl-8-(D-ribityl)lumazine <=> Riboflavin + 5-Amino-6-(1-D-ribitylamino)uracil (R00066, EC 2.5.1.9). Catalysed by riboflavin synthase: E11023_02105.
8. Riboflavin <=> FMN. ATP + Riboflavin <=> ADP + FMN (R00549, EC 2.7.1.26). Catalysed by riboflavin kinase / FMN adenylyltransferase: E11023_00485.
9. FMN <=> FAD. ATP + FMN <=> Diphosphate + FAD (R00161, EC 2.7.7.2). Catalysed by riboflavin kinase / FMN adenylyltransferase: E11023_00485.

C5 isoprenoid biosynthesis, non-mevalonate pathway (module M00096, partly present)
1. D-Glyceraldehyde 3-phosphate + Pyruvate <=> 1-Deoxy-D-xylulose 5-phosphate. Pyruvate + D-Glyceraldehyde 3-phosphate <=> 1-Deoxy-D-xylulose 5-phosphate + CO2 (R05636, EC 2.2.1.7). Catalysed by 1-deoxy-D-xylulose-5-phosphate synthase: E11023_01725.
2. 1-Deoxy-D-xylulose 5-phosphate <=> 2-C-Methyl-D-erythritol 4-phosphate. 2-C-Methyl-D-erythritol 4-phosphate + NADP+ <=> 1-Deoxy-D-xylulose 5-phosphate + NADPH + H+ (R05688, EC 1.1.1.267). Catalysed by 1-deoxy-D-xylulose-5-phosphate reductoisomerase: E11023_00380.
3. 2-C-Methyl-D-erythritol 4-phosphate <=> 4-(Cytidine 5'-diphospho)-2-C-methyl-D-erythritol. 2-C-Methyl-D-erythritol 4-phosphate + CTP <=> 4-(Cytidine 5'-diphospho)-2-C-methyl-D-erythritol + Diphosphate (R05633, EC 2.7.7.60). Catalysed by 2-C-methyl-D-erythritol 4-phosphate cytidylyltransferase: ispD (E11023_02425).
4. 4-(Cytidine 5'-diphospho)-2-C-methyl-D-erythritol <=> 2-Phospho-4-(cytidine 5'-diphospho)-2-C-methyl-D-erythritol. 4-(Cytidine 5'-diphospho)-2-C-methyl-D-erythritol + ATP <=> 2-Phospho-4-(cytidine 5'-diphospho)-2-C-methyl-D-erythritol + ADP (R05634, EC 2.7.1.148). Catalysed by 4-diphosphocytidyl-2-C-methyl-D-erythritol kinase: E11023_04265.
5. 2-Phospho-4-(cytidine 5'-diphospho)-2-C-methyl-D-erythritol <=> 2-C-Methyl-D-erythritol 2,4-cyclodiphosphate. 2-Phospho-4-(cytidine 5'-diphospho)-2-C-methyl-D-erythritol <=> 2-C-Methyl-D-erythritol 2,4-cyclodiphosphate + CMP (R05637, EC 4.6.1.12). Catalysed by 2-C-methyl-D-erythritol 2,4-cyclodiphosphate synthase: ispF (E11023_02265).
6. 2-C-Methyl-D-erythritol 2,4-cyclodiphosphate <=> 1-Hydroxy-2-methyl-2-butenyl 4-diphosphate. 2-C-Methyl-D-erythritol 2,4-cyclodiphosphate + 2 Reduced ferredoxin <=> 1-Hydroxy-2-methyl-2-butenyl 4-diphosphate + H2O + 2 Oxidized ferredoxin (R08689, EC 1.17.7.1). Catalysed by (E)-4-hydroxy-3-methylbut-2-enyl-diphosphate synthase: E11023_00300. Alternatively: 1-Hydroxy-2-methyl-2-butenyl 4-diphosphate + H2O + Oxidized flavodoxin <=> 2-C-Methyl-D-erythritol 2,4-cyclodiphosphate + Reduced flavodoxin (R10859, EC 1.17.7.3). Catalysed by (E)-4-hydroxy-3-methylbut-2-enyl-diphosphate synthase: E11023_00300.
7. 1-Hydroxy-2-methyl-2-butenyl 4-diphosphate <=> Isopentenyl diphosphate. 1-Hydroxy-2-methyl-2-butenyl 4-diphosphate + 2 Reduced ferredoxin + 2 H+ <=> Isopentenyl diphosphate + 2 Oxidized ferredoxin + H2O (R05884, EC 1.17.7.4). Catalysed by 4-hydroxy-3-methylbut-2-en-1-yl diphosphate reductase: ispH (E11023_04575).
8. Isopentenyl diphosphate <=> Dimethylallyl diphosphate. Reaction R01123. No gene is listed for this step.

Lysine biosynthesis, DAP aminotransferase pathway, aspartate => lysine (module M00527, partly present)
1. L-Aspartate <=> 4-Phospho-L-aspartate. ATP + L-Aspartate <=> ADP + 4-Phospho-L-aspartate (R00480, EC 2.7.2.4). Catalysed by aspartate kinase: E11023_01895.
2. 4-Phospho-L-aspartate <=> L-Aspartate 4-semialdehyde. L-Aspartate 4-semialdehyde + Orthophosphate + NADP+ <=> 4-Phospho-L-aspartate + NADPH + H+ (R02291, EC 1.2.1.11). Catalysed by aspartate-semialdehyde dehydrogenase: E11023_01900.
3. L-Aspartate 4-semialdehyde <=> (2S,4S)-4-Hydroxy-2,3,4,5-tetrahydrodipicolinate. L-Aspartate 4-semialdehyde + Pyruvate <=> (2S,4S)-4-Hydroxy-2,3,4,5-tetrahydrodipicolinate + H2O (R10147, EC 4.3.3.7). Catalysed by 4-hydroxy-tetrahydrodipicolinate synthase: E11023_01890.
4. (2S,4S)-4-Hydroxy-2,3,4,5-tetrahydrodipicolinate <=> 2,3,4,5-Tetrahydrodipicolinate. 2,3,4,5-Tetrahydrodipicolinate + NAD+ + H2O <=> (2S,4S)-4-Hydroxy-2,3,4,5-tetrahydrodipicolinate + NADH + H+ (R04198, EC 1.17.1.8). Catalysed by 4-hydroxy-tetrahydrodipicolinate reductase: E11023_01905. Alternatively: 2,3,4,5-Tetrahydrodipicolinate + NADP+ + H2O <=> (2S,4S)-4-Hydroxy-2,3,4,5-tetrahydrodipicolinate + NADPH + H+ (R04199, EC 1.17.1.8). Catalysed by 4-hydroxy-tetrahydrodipicolinate reductase: E11023_01905.
5. 2,3,4,5-Tetrahydrodipicolinate <=> LL-2,6-Diaminoheptanedioate. LL-2,6-Diaminoheptanedioate + 2-Oxoglutarate <=> 2,3,4,5-Tetrahydrodipicolinate + L-Glutamate + H2O (R07613, EC 2.6.1.83). Catalysed by LL-diaminopimelate aminotransferase: E11023_02030.
6. LL-2,6-Diaminoheptanedioate <=> meso-2,6-Diaminoheptanedioate (R02735, EC 5.1.1.7). Catalysed by diaminopimelate epimerase: dapF (E11023_02240).
7. meso-2,6-Diaminoheptanedioate <=> L-Lysine. Reaction R00451. No gene is listed for this step.

Trehalose biosynthesis, D-glucose-1P => trehalose (module M00565, partly present)
1. D-Glucose 1-phosphate <=> ADP-glucose. ATP + D-Glucose 1-phosphate <=> Diphosphate + ADP-glucose (R00948, EC 2.7.7.27). Catalysed by glucose-1-phosphate adenylyltransferase: E11023_02580.
2. ADP-glucose <=> Amylose. ADP-glucose + Amylose <=> ADP + Amylose (R02421, EC 2.4.1.21). Catalysed by starch synthase: glgA (E11023_04230).
3. Amylose <=> Starch (R02110, EC 2.4.1.18). Catalysed by 1,4-alpha-glucan branching enzyme: E11023_04615.
4. Starch <=> Maltodextrin. Starch + n H2O <=> (n+1) Maltodextrin (R11261, EC 3.2.1.68). Catalysed by isoamylase: E11023_00225.
5. Maltodextrin <=> 1-alpha-D-[(1->4)-alpha-D-Glucosyl](n-1)-alpha-D-glucopyranoside. Reaction R01824. No gene is listed for this step.
6. 1-alpha-D-[(1->4)-alpha-D-Glucosyl](n-1)-alpha-D-glucopyranoside <=> alpha,alpha-Trehalose. Reaction R11256. No gene is listed for this step.

C10-C20 isoprenoid biosynthesis, bacteria (module M00364, partly present)
1. Dimethylallyl diphosphate + Isopentenyl diphosphate <=> Geranyl diphosphate. Dimethylallyl diphosphate + Isopentenyl diphosphate <=> Diphosphate + Geranyl diphosphate (R01658, EC 2.5.1.1). Catalysed by geranylgeranyl diphosphate synthase, type II: E11023_03310.
2. Geranyl diphosphate + Isopentenyl diphosphate <=> trans,trans-Farnesyl diphosphate. Geranyl diphosphate + Isopentenyl diphosphate <=> Diphosphate + trans,trans-Farnesyl diphosphate (R02003, EC 2.5.1.10). Catalysed by geranylgeranyl diphosphate synthase, type II: E11023_03310.
3. trans,trans-Farnesyl diphosphate + Isopentenyl diphosphate <=> Geranylgeranyl diphosphate. trans,trans-Farnesyl diphosphate + Isopentenyl diphosphate <=> Diphosphate + Geranylgeranyl diphosphate (R02061, EC 2.5.1.29). Catalysed by geranylgeranyl diphosphate synthase, type II: E11023_03310.

Further reactions
* trans-Anhydromevalonate 5-phosphate <=> Isopentenyl phosphate. trans-Anhydromevalonate 5-phosphate <=> Isopentenyl phosphate + CO2 (R12895, EC 4.1.1.126). Catalysed by flavin prenyltransferase: E11023_01130.
* Glycine <=> L-Serine. 5,10-Methylenetetrahydrofolate + Glycine + H2O <=> Tetrahydrofolate + L-Serine (R00945, EC 2.1.2.1). Catalysed by glycine hydroxymethyltransferase: E11023_02250.
* Glycine <=> Ammonia. Glycine + Tetrahydrofolate + NAD+ <=> 5,10-Methylenetetrahydrofolate + Ammonia + CO2 + NADH + H+ (R01221, EC 1.4.1.27). Catalysed by dihydrolipoyl dehydrogenase: E11023_02925; glycine cleavage system H protein: E11023_01455.
* Demethylmenaquinol <=> Menaquinol. Demethylmenaquinol + S-Adenosyl-L-methionine <=> Menaquinol + S-Adenosyl-L-homocysteine (R09736, EC 2.1.1.163). Catalysed by demethylmenaquinone methyltransferase / 2-methoxy-6-polyprenyl-1,4-benzoquinol methylase: ubiE (E11023_02230).
* 4-Hydroxybenzoate + all-trans-Polyprenyl diphosphate <=> 4-Hydroxy-3-polyprenylbenzoate. all-trans-Polyprenyl diphosphate + 4-Hydroxybenzoate <=> 4-Hydroxy-3-polyprenylbenzoate + Diphosphate (R05000, EC 2.5.1.39). Catalysed by 4-hydroxybenzoate polyprenyltransferase: ubiA (E11023_01125).
* 4-Hydroxy-3-polyprenylbenzoate <=> 2-Polyprenylphenol. 2-Polyprenylphenol + CO2 <=> 4-Hydroxy-3-polyprenylbenzoate (R04985, EC 4.1.1.98). Catalysed by flavin prenyltransferase: E11023_01130.
* 2-Methoxy-6-all-trans-polyprenyl-1,4-benzoquinol <=> 5-Methoxy-2-methyl-3-(all-trans-polyprenyl)benzene-1,4-diol. S-Adenosyl-L-methionine + 2-Methoxy-6-all-trans-polyprenyl-1,4-benzoquinol <=> S-Adenosyl-L-homocysteine + 5-Methoxy-2-methyl-3-(all-trans-polyprenyl)benzene-1,4-diol (R09737, EC 2.1.1.201). Catalysed by demethylmenaquinone methyltransferase / 2-methoxy-6-polyprenyl-1,4-benzoquinol methylase: ubiE.
* D-Mannose 6-phosphate <=> D-Mannose 1-phosphate (R01818, EC 5.4.2.8). Catalysed by phosphomannomutase: E11023_01525.
* Anthraniloyl-CoA <=> 2-Methylquinolin-4-ol. Anthraniloyl-CoA + 2 Malonyl-CoA <=> 2-Methylquinolin-4-ol + 3 CO2 + 3 CoA (R12049, EC 2.3.1.-). Catalysed by acyl carrier protein: acpP (E11023_01215).
* Indoleglycerol phosphate <=> Indole. Indoleglycerol phosphate <=> Indole + D-Glyceraldehyde 3-phosphate (R02340, EC 4.2.1.20). Catalysed by tryptophan synthase alpha chain: E11023_00885; tryptophan synthase beta chain: E11023_00880.
* (S)-Malate <=> Oxaloacetate. (S)-Malate + NAD+ <=> Oxaloacetate + NADH + H+ (R00342, EC 1.1.1.37). Catalysed by malate dehydrogenase: E11023_01965.
* Indoleglycerol phosphate <=> L-Tryptophan. L-Serine + Indoleglycerol phosphate <=> L-Tryptophan + D-Glyceraldehyde 3-phosphate + H2O (R02722, EC 4.2.1.20). Catalysed by tryptophan synthase alpha chain: E11023_00885; tryptophan synthase beta chain: E11023_00880.
* Phenylpyruvate <=> L-Phenylalanine. L-Phenylalanine + 2-Oxoglutarate <=> Phenylpyruvate + L-Glutamate (R00694, EC 2.6.1.1). Catalysed by aspartate aminotransferase: E11023_03360.
* trans,trans-Farnesyl diphosphate <=> di-trans,poly-cis-Undecaprenyl diphosphate. trans,trans-Farnesyl diphosphate + 8 Isopentenyl diphosphate <=> di-trans,poly-cis-Undecaprenyl diphosphate + 8 Diphosphate (R06447, EC 2.5.1.31). Catalysed by undecaprenyl diphosphate synthase: E11023_02360.
* Acyl-carrier protein + Malonyl-CoA <=> Malonyl-[acyl-carrier protein]. Malonyl-CoA + Acyl-carrier protein <=> CoA + Malonyl-[acyl-carrier protein] (R01626, EC 2.3.1.39). Catalysed by [acyl-carrier-protein] S-malonyltransferase: E11023_01225.
* Acetyl-CoA <=> Malonyl-CoA. ATP + Acetyl-CoA + HCO3- <=> ADP + Orthophosphate + Malonyl-CoA (R00742, EC 6.4.1.2). Catalysed by acetyl-CoA carboxylase, biotin carboxylase subunit: E11023_00645; acetyl-CoA carboxylase carboxyl transferase subunit alpha: E11023_01370; acetyl-CoA carboxylase carboxyl transferase subunit beta: E11023_01515; acetyl-CoA carboxylase biotin carboxyl carrier protein: E11023_00640.
* Malonyl-CoA <=> Dodecanoyl-[acyl-carrier protein]. Malonyl-CoA + Acetyl-CoA <=> Dodecanoyl-[acyl-carrier protein] (R11671). Catalysed by 3-oxoacyl-[acyl-carrier protein] reductase: fabG (E11023_01220); enoyl-[acyl-carrier protein] reductase I: E11023_00540; [acyl-carrier-protein] S-malonyltransferase: E11023_01225.
* L-Aspartate <=> Oxaloacetate. L-Aspartate + 2-Oxoglutarate <=> Oxaloacetate + L-Glutamate (R00355, EC 2.6.1.1). Catalysed by aspartate aminotransferase: E11023_03360.
* Pyruvate <=> Phosphoenolpyruvate. ATP + Pyruvate <=> ADP + Phosphoenolpyruvate (R00200, EC 2.7.1.40). Catalysed by pyruvate kinase: E11023_01730.
* Pyruvate <=> Acetyl-CoA. Pyruvate + CoA + NAD+ <=> Acetyl-CoA + CO2 + NADH + H+ (R00209, EC 1.2.1.104). Catalysed by pyruvate dehydrogenase E1 component subunit alpha: E11023_01265; pyruvate dehydrogenase E1 component subunit beta: E11023_01270; dihydrolipoyl dehydrogenase: E11023_02925; pyruvate dehydrogenase E2 component (dihydrolipoyllysine-residue acetyltransferase): E11023_01275.
* Oxaloacetate <=> Phosphoenolpyruvate. GTP + Oxaloacetate <=> GDP + Phosphoenolpyruvate + CO2 (R00431, EC 4.1.1.32). Catalysed by phosphoenolpyruvate carboxykinase (GTP): E11023_03745.
* Oxaloacetate <=> Phosphoenolpyruvate. ITP + Oxaloacetate <=> IDP + Phosphoenolpyruvate + CO2 (R00726, EC 4.1.1.32). Catalysed by phosphoenolpyruvate carboxykinase (GTP): E11023_03745.
* 4-Coumarate <=> 4-Hydroxystyrene. 4-Coumarate <=> 4-Hydroxystyrene + CO2 (R02952, EC 4.1.1.102). Catalysed by flavin prenyltransferase: E11023_01130.
* L-Tyrosine <=> 3-(4-Hydroxyphenyl)pyruvate. L-Tyrosine + 2-Oxoglutarate <=> 3-(4-Hydroxyphenyl)pyruvate + L-Glutamate (R00734, EC 2.6.1.1). Catalysed by aspartate aminotransferase: E11023_03360.
* Dimethylallyl diphosphate <=> tRNA containing 6-isopentenyladenosine. Dimethylallyl diphosphate + tRNA adenine <=> Diphosphate + tRNA containing 6-isopentenyladenosine (R01122, EC 2.5.1.75). Catalysed by tRNA dimethylallyltransferase: miaA (E11023_04050).
* Dimethylallyl diphosphate <=> 1-Hydroxy-2-methyl-2-butenyl 4-diphosphate. Dimethylallyl diphosphate + 2 Oxidized ferredoxin + H2O <=> 1-Hydroxy-2-methyl-2-butenyl 4-diphosphate + 2 Reduced ferredoxin + 2 H+ (R08210, EC 1.17.7.4). Catalysed by 4-hydroxy-3-methylbut-2-en-1-yl diphosphate reductase: ispH.
* 3-[(1-Carboxyvinyl)oxy]benzoate <=> 6-Amino-6-deoxyfutalosine. S-Adenosyl-L-methionine + 3-[(1-Carboxyvinyl)oxy]benzoate + H2O <=> 6-Amino-6-deoxyfutalosine + L-Methionine + HCO3- (R10667, EC 2.5.1.120). Catalysed by aminodeoxyfutalosine synthase: E11023_02220.
* Dehypoxanthine futalosine <=> Cyclic dehypoxanthine futalosine. Dehypoxanthine futalosine + S-Adenosyl-L-methionine <=> Cyclic dehypoxanthine futalosine + 5'-Deoxyadenosine + L-Methionine (R08588, EC 1.21.98.1). Catalysed by cyclic dehypoxanthinyl futalosine synthase: E11023_04055.
* L-Valine <=> 3-Methyl-2-oxobutanoic acid. L-Valine + H2O + NAD+ <=> 3-Methyl-2-oxobutanoic acid + Ammonia + NADH + H+ (R01434, EC 1.4.1.9). Catalysed by leucine dehydrogenase: E11023_04090.
* L-Isoleucine <=> (S)-3-Methyl-2-oxopentanoic acid. L-Isoleucine + NAD+ + H2O <=> (S)-3-Methyl-2-oxopentanoic acid + Ammonia + NADH + H+ (R02196, EC 1.4.1.9). Catalysed by leucine dehydrogenase: E11023_04090.
* 2-Oxoglutarate <=> Succinyl-CoA. 2-Oxoglutarate + CoA + NAD+ <=> Succinyl-CoA + CO2 + NADH + H+ (R08549, EC 1.2.1.105). Catalysed by 2-oxoglutarate dehydrogenase E1 component: sucA (E11023_00285); dihydrolipoyl dehydrogenase: E11023_02925; 2-oxoglutarate dehydrogenase E2 component (dihydrolipoamide succinyltransferase): E11023_00290, E11023_02080.
* Uroporphyrinogen I <=> Coproporphyrinogen I. Uroporphyrinogen I <=> Coproporphyrinogen I + 4 CO2 (R04972, EC 4.1.1.37). Catalysed by uroporphyrinogen decarboxylase: hemE.
* Coproporphyrinogen III <=> Coproporphyrin III. Coproporphyrinogen III + 3 Oxygen <=> Coproporphyrin III + 3 Hydrogen peroxide (R04178, EC 1.3.3.15). Catalysed by protoporphyrinogen/coproporphyrinogen III oxidase: E11023_03935.
* 3-Phospho-D-glycerate <=> 3-Phospho-D-glyceroyl phosphate. ATP + 3-Phospho-D-glycerate <=> ADP + 3-Phospho-D-glyceroyl phosphate (R01512, EC 2.7.2.3). Catalysed by phosphoglycerate kinase: pgk (E11023_03655).
* 2-Phospho-D-glycerate <=> Phosphoenolpyruvate. 2-Phospho-D-glycerate <=> Phosphoenolpyruvate + H2O (R00658, EC 4.2.1.11). Catalysed by enolase 1/2/3: eno (E11023_03080).
* 2-Phospho-D-glycerate <=> 3-Phospho-D-glycerate (R01518, EC 5.4.2.11). Catalysed by 2,3-bisphosphoglycerate-dependent phosphoglycerate mutase: E11023_03810.
* CDP-diacylglycerol <=> Phosphatidylserine. CDP-diacylglycerol + L-Serine <=> CMP + Phosphatidylserine (R01800, EC 2.7.8.8). Catalysed by CDP-diacylglycerol---serine O-phosphatidyltransferase: E11023_04395.
* Phosphatidylserine <=> Phosphatidylethanolamine. Phosphatidylserine <=> Phosphatidylethanolamine + CO2 (R02055, EC 4.1.1.65). Catalysed by phosphatidylserine decarboxylase: E11023_03685.
* Phosphatidate <=> CDP-diacylglycerol. CTP + Phosphatidate <=> Diphosphate + CDP-diacylglycerol (R01799, EC 2.7.7.41). Catalysed by phosphatidate cytidylyltransferase: E11023_02370.
* Phosphatidate <=> 1-Acyl-sn-glycerol 3-phosphate. Phosphatidate + CoA <=> 1-Acyl-sn-glycerol 3-phosphate + Acyl-CoA (R02241, EC 2.3.1.51). Catalysed by 1-acyl-sn-glycerol-3-phosphate acyltransferase: E11023_02380, E11023_04100.
* ADP <=> ATP. ATP + NDP <=> ADP + Nucleoside triphosphate (R00331, EC 2.7.4.6). Catalysed by nucleoside-diphosphate kinase: ndk (E11023_02640).
* sn-Glycerol 3-phosphate <=> Glycerone phosphate. sn-Glycerol 3-phosphate + NAD+ <=> Glycerone phosphate + NADH + H+ (R00842, EC 1.1.1.94). Catalysed by glycerol-3-phosphate dehydrogenase (NAD(P)+): gpsA (E11023_03765).
* sn-Glycerol 3-phosphate <=> Glycerone phosphate. sn-Glycerol 3-phosphate + NADP+ <=> Glycerone phosphate + NADPH + H+ (R00844, EC 1.1.1.94). Catalysed by glycerol-3-phosphate dehydrogenase (NAD(P)+): gpsA.
* D-Ribulose 5-phosphate <=> D-Xylulose 5-phosphate (R01529, EC 5.1.3.1). Catalysed by ribulose-phosphate 3-epimerase: E11023_00630.
* 2-Polyprenyl-6-methoxy-1,4-benzoquinone <=> 2-Polyprenyl-3-methyl-6-methoxy-1,4-benzoquinone. 2-Polyprenyl-6-methoxy-1,4-benzoquinone + S-Adenosyl-L-methionine <=> 2-Polyprenyl-3-methyl-6-methoxy-1,4-benzoquinone + S-Adenosyl-L-homocysteine (R08774). Catalysed by demethylmenaquinone methyltransferase / 2-methoxy-6-polyprenyl-1,4-benzoquinol methylase: ubiE.
* D-Fructose 6-phosphate <=> D-Fructose 1,6-bisphosphate. ATP + D-Fructose 6-phosphate <=> ADP + D-Fructose 1,6-bisphosphate (R00756, EC 2.7.1.11). Catalysed by 6-phosphofructokinase 1: E11023_01055.
* D-Fructose 1,6-bisphosphate <=> Glycerone phosphate + D-Glyceraldehyde 3-phosphate (R01068, EC 4.1.2.13). Catalysed by fructose-bisphosphate aldolase, class I: E11023_01105.
* D-Glyceraldehyde 3-phosphate <=> Glycerone phosphate (R01015, EC 5.3.1.1). Catalysed by triosephosphate isomerase (TIM): tpiA (E11023_01705).
* D-Glyceraldehyde 3-phosphate <=> 3-Phospho-D-glyceroyl phosphate. D-Glyceraldehyde 3-phosphate + Orthophosphate + NAD+ <=> 3-Phospho-D-glyceroyl phosphate + NADH + H+ (R01061, EC 1.2.1.12). Catalysed by glyceraldehyde 3-phosphate dehydrogenase (phosphorylating): E11023_02665.
* D-Glyceraldehyde 3-phosphate + D-Fructose 6-phosphate <=> D-Erythrose 4-phosphate + D-Xylulose 5-phosphate. D-Fructose 6-phosphate + D-Glyceraldehyde 3-phosphate <=> D-Erythrose 4-phosphate + D-Xylulose 5-phosphate (R01067, EC 2.2.1.1). Catalysed by transketolase: E11023_03965.
* D-Glyceraldehyde 3-phosphate + Sedoheptulose 7-phosphate <=> D-Xylulose 5-phosphate + D-Ribose 5-phosphate. Sedoheptulose 7-phosphate + D-Glyceraldehyde 3-phosphate <=> D-Ribose 5-phosphate + D-Xylulose 5-phosphate (R01641, EC 2.2.1.1). Catalysed by transketolase: E11023_03965.
* D-Ribose 5-phosphate <=> D-Ribulose 5-phosphate (R01056, EC 5.3.1.6). Catalysed by ribose 5-phosphate isomerase A: E11023_01095.
* D-Glyceraldehyde 3-phosphate + Sedoheptulose 7-phosphate <=> D-Erythrose 4-phosphate + D-Fructose 6-phosphate. Sedoheptulose 7-phosphate + D-Glyceraldehyde 3-phosphate <=> D-Erythrose 4-phosphate + D-Fructose 6-phosphate (R08575, EC 2.2.1.2). Catalysed by transaldolase: E11023_01610.
* D-Fructose 6-phosphate <=> D-Fructose 1,6-bisphosphate. Diphosphate + D-Fructose 6-phosphate <=> Orthophosphate + D-Fructose 1,6-bisphosphate (R00764, EC 2.7.1.90). Catalysed by diphosphate-dependent phosphofructokinase: E11023_01065.
* 2-Oxoadipate <=> Glutaryl-CoA. 2-Oxoadipate + CoA + NAD+ <=> Glutaryl-CoA + CO2 + NADH + H+ (R01933, EC 1.2.1.-). Catalysed by dihydrolipoyl dehydrogenase: E11023_02925; 2-oxoglutarate dehydrogenase E2 component (dihydrolipoamide succinyltransferase): E11023_00290, E11023_02080.
* Indole <=> L-Tryptophan. L-Serine + Indole <=> L-Tryptophan + H2O (R00674, EC 4.2.1.20). Catalysed by tryptophan synthase alpha chain: E11023_00885; tryptophan synthase beta chain: E11023_00880.
* L-Arginine <=> Agmatine. L-Arginine <=> Agmatine + CO2 (R00566, EC 4.1.1.19). Catalysed by arginine decarboxylase: E11023_01950.
* (S)-Malate <=> Fumarate. (S)-Malate <=> Fumarate + H2O (R01082, EC 4.2.1.2). Catalysed by fumarate hydratase, class II: fumC (E11023_04555).
* alpha-D-Glucose 6-phosphate <=> beta-D-Glucose 6-phosphate (R02739, EC 5.3.1.9). Catalysed by glucose-6-phosphate isomerase: pgi (E11023_01970).
* beta-D-Glucose 6-phosphate <=> D-Glucono-1,5-lactone 6-phosphate. beta-D-Glucose 6-phosphate + NADP+ <=> D-Glucono-1,5-lactone 6-phosphate + NADPH + H+ (R02736, EC 1.1.1.363, 1.1.1.49). Catalysed by glucose-6-phosphate 1-dehydrogenase: E11023_00955.
* D-Glucono-1,5-lactone 6-phosphate <=> 6-Phospho-D-gluconate. D-Glucono-1,5-lactone 6-phosphate + H2O <=> 6-Phospho-D-gluconate (R02035, EC 3.1.1.31). Catalysed by 6-phosphogluconolactonase: E11023_00960.
* 6-Phospho-D-gluconate <=> D-Ribulose 5-phosphate. 6-Phospho-D-gluconate + NADP+ <=> D-Ribulose 5-phosphate + CO2 + NADPH + H+ (R01528, EC 1.1.1.44). Catalysed by 6-phosphogluconate dehydrogenase: E11023_00335.
* 6-Phospho-D-gluconate <=> D-Ribulose 5-phosphate. 6-Phospho-D-gluconate + NAD+ <=> D-Ribulose 5-phosphate + CO2 + NADH + H+ (R10221, EC 1.1.1.343). Catalysed by 6-phosphogluconate dehydrogenase: E11023_00335.
* beta-D-Glucose 6-phosphate <=> D-Glucono-1,5-lactone 6-phosphate. beta-D-Glucose 6-phosphate + NAD+ <=> D-Glucono-1,5-lactone 6-phosphate + NADH + H+ (R10907, EC 1.1.1.363). Catalysed by glucose-6-phosphate 1-dehydrogenase: E11023_00955.
* alpha-D-Glucose 6-phosphate <=> beta-D-Fructose 6-phosphate (R02740, EC 5.3.1.9). Catalysed by glucose-6-phosphate isomerase: pgi.
* alpha-D-Glucose 6-phosphate <=> D-Fructose 6-phosphate (R13199, EC 5.3.1.9). Catalysed by glucose-6-phosphate isomerase: pgi.
* D-Glucose 6-phosphate <=> D-Fructose 6-phosphate (R00771, EC 5.3.1.9). Catalysed by glucose-6-phosphate isomerase: pgi.
* Starch <=> D-Glucose 1-phosphate. Starch + Orthophosphate <=> Amylose + D-Glucose 1-phosphate (R02111, EC 2.4.1.1). Catalysed by glycogen phosphorylase: E11023_01280; 4-alpha-glucanotransferase: E11023_00455.
* Succinate <=> Succinyl-CoA. ATP + Succinate + CoA <=> ADP + Orthophosphate + Succinyl-CoA (R00405, EC 6.2.1.5). Catalysed by succinyl-CoA synthetase alpha subunit: E11023_04375; succinyl-CoA synthetase beta subunit: sucC (E11023_04370).
* Succinate <=> Fumarate. Quinone + Succinate <=> Hydroquinone + Fumarate (R02164, EC 1.3.5.1). Catalysed by succinate dehydrogenase iron-sulfur subunit: sdhB (E11023_03100); succinate dehydrogenase cytochrome b subunit: E11023_03115.
* Fe-coproporphyrin III <=> Coproporphyrin III. Fe-coproporphyrin III + 2 H+ <=> Coproporphyrin III + Fe2+ (R11329, EC 4.99.1.9). Catalysed by protoporphyrin/coproporphyrin ferrochelatase: hemH.
* Aminofructose 6-phosphate <=> Iminoerythrose 4-phosphate. Aminofructose 6-phosphate + D-Ribose 5-phosphate <=> Iminoerythrose 4-phosphate + Sedoheptulose 7-phosphate (R06590, EC 2.2.1.1). Catalysed by transketolase: E11023_03965.
* AMP <=> ADP. ATP + AMP <=> 2 ADP (R00127, EC 2.7.4.3). Catalysed by adenylate kinase: adk (E11023_00670).
* Xanthosine 5'-phosphate <=> Xanthosine. Xanthosine 5'-phosphate + H2O <=> Xanthosine + Orthophosphate (R02719, EC 3.1.3.5). Catalysed by 5'/3'-nucleotidase: surE (E11023_01120).
* L-Leucine <=> 4-Methyl-2-oxopentanoate. L-Leucine + H2O + NAD+ <=> 4-Methyl-2-oxopentanoate + Ammonia + NADH + H+ (R01088, EC 1.4.1.9). Catalysed by leucine dehydrogenase: E11023_04090.
* Apo-[acyl-carrier protein] <=> Acyl-carrier protein. CoA + Apo-[acyl-carrier protein] <=> Adenosine 3',5'-bisphosphate + Acyl-carrier protein (R01625, EC 2.7.8.7). Catalysed by holo-[acyl-carrier protein] synthase: acpS (E11023_00520).
* 2-Octaprenyl-6-methoxy-1,4-benzoquinone <=> 2-Octaprenyl-3-methyl-6-methoxy-1,4-benzoquinone. 2-Octaprenyl-6-methoxy-1,4-benzoquinone + S-Adenosyl-L-methionine <=> 2-Octaprenyl-3-methyl-6-methoxy-1,4-benzoquinone + S-Adenosyl-L-homocysteine (R04990). Catalysed by demethylmenaquinone methyltransferase / 2-methoxy-6-polyprenyl-1,4-benzoquinol methylase: ubiE.
* (S)-3-Methyl-2-oxopentanoic acid + Enzyme N6-(lipoyl)lysine <=> [Dihydrolipoyllysine-residue (2-methylpropanoyl)transferase] S-(2-methylbutanoyl)dihydrolipoyllysine + CO2 (R04225, EC 1.2.4.4). Catalysed by 2-oxoisovalerate dehydrogenase E1 component: E11023_01775.
* Enzyme N6-(dihydrolipoyl)lysine + NAD+ <=> Enzyme N6-(lipoyl)lysine + NADH + H+ (R07618, EC 1.8.1.4). Catalysed by dihydrolipoyl dehydrogenase: E11023_02925.

Other genes on the map
* E11023_04305: putative glycerol-3-phosphate acyltransferase PlsX [K03621; EC 2.3.1.274]

Modules complete in this genome
* Shikimate pathway, phosphoenolpyruvate + erythrose-4P => chorismate (M00022)
* Heme biosynthesis, plants and bacteria, glutamate => heme (M00121)
